A KEGG organism pathway
Organism: Saccharolobus islandicus L.S.2.15 (Prokaryotes > Archaea > Thermoproteota > Saccharolobus)
Derived from the reference map by orthology, which does not show that the pathway is active here.

Reactions
L-Asparagine => L-Aspartate. L-Asparagine + H2O <=> L-Aspartate + Ammonia (R00485, EC 3.5.1.1). Catalysed by L-asparaginase / beta-aspartyl-peptidase: LS215_0178.
3-Cyano-L-alanine => gamma-Glutamyl-beta-cyanoalanine. 3-Cyano-L-alanine + L-Glutamate <=> gamma-Glutamyl-beta-cyanoalanine + H2O (R03970, EC 2.3.2.2). Catalysed by gamma-glutamyltranspeptidase / glutathione hydrolase: LS215_2306.
3-Aminopropiononitrile => gamma-Glutamyl-beta-aminopropiononitrile. 3-Aminopropiononitrile + L-Glutamate <=> gamma-Glutamyl-beta-aminopropiononitrile + H2O (R03971, EC 2.3.2.2). Catalysed by gamma-glutamyltranspeptidase / glutathione hydrolase: LS215_2306.
Glycine <=> L-Serine. 5,10-Methylenetetrahydrofolate + Glycine + H2O <=> Tetrahydrofolate + L-Serine (R00945, EC 2.1.2.1). Catalysed by glycine hydroxymethyltransferase: LS215_1691.

The pathway described above: Cyanoamino acid metabolism - Saccharolobus islandicus L.S.2.15
KEGG pathway sis00460
Class: Metabolism > Metabolism of other amino acids
